PS_utrecht_gapfilled_RCH2-Succinate (NJPBioInfoProjects/bf768_final_project_psimiae_database): Transport, Mitochondrial
Organism: an organism or community that the file does not name
4 reactions.
The model file names no subsystems; reactions are grouped by the subsystem or pathway that their identifiers have in BiGG, VMH, KEGG or MetaCyc, so a group may be only a fragment of its pathway.

1. CO2 transporter via diffusion
   CO2 [extracellular space] <=> CO2 [cytosol]

2. glycine transport in/out via proton symport, EC 2.A.3.1.-
   H+ [extracellular space] + Glycine [extracellular space] <=> H+ [cytosol] + Glycine [cytosol]

3. L-valine transport in via proton symport
   L-Valine [extracellular space] + H+ [extracellular space] <=> H+ [cytosol] + L-Valine [cytosol]

4. L-methionine reversible transport via proton symport
   L-Methionine [extracellular space] + H+ [extracellular space] <=> L-Methionine [cytosol] + H+ [cytosol]